AGORA2 Escherichia coli P0304816 5: Biotin metabolism
Organism: Escherichia coli P0304816 5
17 reactions and 9 genes.

1. 8-amino-7-oxononanoate synthase, EC 2.3.1.47
   L-alanine + H+ + Pimeloyl-CoA <-> 8-Amino-7-oxononanoate + CO2 + CoA  (cytosol)
   MetaNetX MNXR733

2. adenosylmethionine-8-amino-7-oxononanoate transaminase, EC 2.6.1.62
   8-Amino-7-oxononanoate + S-Adenosyl-L-methionine <-> S-Adenosyl-4-methylthio-2-oxobutanoate + 7,8-Diaminononanoate  (cytosol)
   Genes: 1116181.3.2979.peg
   MetaNetX MNXR700

3. dethiobiotin synthase, EC 6.3.3.3
   ATP + CO2 + 7,8-Diaminononanoate -> ADP + Dethiobiotin + 3 H+ + phosphate  (cytosol)
   Genes: 1116181.3.2151.peg or 1116181.3.2983.peg
   MetaNetX MNXR1455

4. Biotin synthase, EC 2.8.1.6
   S-Adenosyl-L-methionine + Dethiobiotin + Sulfur -> Biotin + 5-Deoxyadenosine + H+ + L-methionine  (cytosol)
   Genes: 1116181.3.2980.peg
   MetaNetX MNXR81823

5. Biotin sulfoxide reductase, EC 1.-.-.-
   d-biotin d-sulfoxide + H+ + NADH -> Biotin + H2O + NAD+  (cytosol)
   Genes: ECP03048165_RS21575
   MetaNetX MNXR26767

6. Biotin sulfoxide reductase, EC 1.-.-.-
   d-biotin d-sulfoxide + H+ + NADPH -> Biotin + H2O + NADP+  (cytosol)
   Genes: ECP03048165_RS21575
   MetaNetX MNXR26768

7. biotin-carboxyl-carrier-protein:carbon-dioxide ligase (ADP-forming)
   Holocarboxylase (biotin covalent bound to Lys residue of apoC) + ATP + Bicarbonate -> ADP + Carboxybiotin-carboxyl-carrier protein + H+ + phosphate  (cytosol)
   Genes: ECP03048165_RS20240 and unknown gene and ECP03048165_RS20385 and ECP03048165_RS20245

8. Malonyl-CoA methyltransferase BioC, EC 2.1.1.197
   S-Adenosyl-L-methionine + Malonyl-CoA -> S-Adenosyl-L-homocysteine + Malonyl-CoA methyl ester  (cytosol)

9. Malonyl-CoA condensation catalyzed by FabH
   H+ + Malonyl-[acyl-carrier protein] + Malonyl-CoA methyl ester -> 3-ketoglutaryl-ACP methyl ester + CO2 + CoA  (cytosol)

10. 3-ketoacyl-ACP-reductase (FabG)
   3-ketoglutaryl-ACP methyl ester + H+ + NADPH -> 3-hydroxyglutaryl-ACP methyl ester + NADP+  (cytosol)

11. 3-hydroxyacyl-ACP-dehydratase (FabZ)
   3-hydroxyglutaryl-ACP methyl ester -> Enoylglutaryl-ACP methyl ester + H2O  (cytosol)

12. Enoyl-ACP-reductase (FabI)
   Enoylglutaryl-ACP methyl ester + H+ + NADPH -> Glutaryl-ACP methyl ester + NADP+  (cytosol)

13. Glutaryl-ACP condensation catalyzed by FabB or FabF
   Glutaryl-ACP methyl ester + H+ + Malonyl-[acyl-carrier protein] -> 3-ketopimeloyl-ACP methyl ester + acyl carrier protein + CO2  (cytosol)

14. 3-ketoacyl-ACP-reductase (FabG)
   3-ketopimeloyl-ACP methyl ester + H+ + NADPH -> 3-hydroxypimeloyl-ACP methyl ester + NADP+  (cytosol)

15. 3-hydroxyacyl-ACP-dehydratase (FabZ)
   3-hydroxypimeloyl-ACP methyl ester -> Enoylpimeloyl-ACP methyl ester + H2O  (cytosol)

16. Enoyl-ACP-reductase (FabI)
   Enoylpimeloyl-ACP methyl ester + H+ + NADPH -> NADP+ + Pimeloyl-ACP methyl ester  (cytosol)

17. Cleavage of ester from pimeloyl-ACP methyl ester (BioH), EC 3.1.1.85
   H2O + Pimeloyl-ACP methyl ester -> H+ + methanol + Pimeloyl-ACP  (cytosol)
   Genes: 1116181.3.4048_4.peg

Genes: 1116181.3.2979.peg, ECP03048165_RS21575, ECP03048165_RS20240, ECP03048165_RS20385, ECP03048165_RS20245, 1116181.3.2980.peg, 1116181.3.2151.peg, 1116181.3.2983.peg, 1116181.3.4048_4.peg